Reactions with no subsystem in Geobacter metallireducens GS-15
Subsystem of Geobacter metallireducens GS-15 (matthiaskoenig/cy3sbml), a genome-scale metabolic model of Geobacter metallireducens GS-15. It holds 7 reactions.

reaction | equation | compartment | EC | gene rule | PMID
6CTDS: 6-carboxy-5,6,7,8-tetrahydropterin synthase | H2O + 2-Amino-4-hydroxy-6-(erythro-1,2,3-trihydroxypropyl)dihydropteridine triphosphate → H+ + 6-carboxy-5,6,7,8-tetrahydropterin + Acetaldehyde + Inorganic triphosphate | cytosol | - | - | -
ALCD3: alcohol dehydrogenase (propanol) | 1-Propanol + NAD+ ⇌ H+ + NADH + Propanal | cytosol | - | - | -
ASR2: arsenate reductase (thioredoxin) | Reduced thioredoxin + arsenate → H2O + Oxidized thioredoxin + arsenite | cytosol | 1.20.4, 1.20.4.1, 1.20.4.4 | - | -
CYSLY3: cysteine lyase (nadph) | H+ + NADPH + L-Cysteine → Hydrogen sulfide + NADP+ + L-Alanine | cytosol | - | - | -
Gm_biomass_GS15_WT_79p20M: Geobacter metallireducens biomass objective function (iAF987) - WT - with 79.20 GAM estimate | 0.022649 phosphatidylethanolamine (dihexadec-9enoyl, n-C16:1) [cytosol] + 0.006457 two linked disacharide tetrapeptide murein units (uncrosslinked, middle of chain) [periplasm] + 0.010483 Phosphatidylglycerol (dihexadec-9-enoyl, n-C16:1) [cytosol] + 0.058241 phosphatidylethanolamine (dihexadec-9enoyl, n-C16:1) [periplasm] + 0.006538 two disacharide linked murein units, tetrapeptide corsslinked tetrapeptide (A2pm->D-ala) (middle of chain) [periplasm] + 0.000223 chorismate [cytosol] + 0.00893 Phosphatidylglycerol (dihexadec-9-enoyl, n-C16:1) [periplasm] + 0.047392 dCTP [cytosol] + 0.254349 L-Glutamate [cytosol] + 0.000248 [4Fe-4S] iron-sulfur cluster [cytosol] + 0.000307 nickel [cytosol] + 3.1e-05 Malonyl-CoA [cytosol] + 5.5e-05 Undecaprenyl diphosphate [cytosol] + 0.121489 GTP [cytosol] + 0.000223 Riboflavin [cytosol] + 74.0306 H2O [cytosol] + 0.000223 Thiamine diphosphate [cytosol] + 0.000223 5-Methyltetrahydrofolate [cytosol] + 0.000726 two disacharide linked murein units, tripeptide crosslinked tetrapeptide (A2pm->D-ala) (middle of chain) [periplasm] + 0.054939 L-Tryptophan [cytosol] + 0.000223 2-Demethylmenaquinol 8 [cytosol] + 9.8e-05 Succinyl-CoA [cytosol] + 0.012386 Ammonium [cytosol] + 0.43545 L-Leucine [cytosol] + 0.013207 4-Amino-4-deoxy-L-arabinose modified core oligosaccharide lipid A (G. metallireducens, variant 1) [extracellular] + 0.013178 phosphatidylethanolamine (ditetradecanoyl, n-C14:0) [periplasm] + 2.4e-05 Co2+ [cytosol] + 0.005125 phosphatidylethanolamine (ditetradecanoyl, n-C14:0) [cytosol] + 0.000675 Cu2+ [cytosol] + 0.000223 Pyridoxal 5'-phosphate [cytosol] + 0.004954 Calcium [cytosol] + 0.23298 L-Asparagine [cytosol] + 0.039773 phosphatidylethanolamine (dihexadecanoyl, n-C16:0) [periplasm] + 0.006098 Phosphatidylglycerol (dihexadecanoyl, n-C16:0) [periplasm] + 0.23298 L-Aspartate [cytosol] + 0.015467 phosphatidylethanolamine (dihexadecanoyl, n-C16:0) [cytosol] + 0.007159 Phosphatidylglycerol (dihexadecanoyl, n-C16:0) [cytosol] + 0.000168 CoA [cytosol] + 0.013822 Fe2+ [cytosol] + 0.000807 three disacharide linked murein units (tetrapeptide crosslinked tetrapeptide (A2pm->D-ala) & tetrapeptide corsslinked tetrapeptide (A2pm->D-ala)) (middle of chain) [periplasm] + 0.008257 magnesium [cytosol] + 0.185024 Glycogen [cytosol] + 0.00607 Spermidine [cytosol] + 0.49649 L-Alanine [cytosol] + 0.000223 Siroheme [cytosol] + 0.030683 Putrescine [cytosol] + 0.28589 L-Arginine [cytosol] + 0.000223 S-Adenosyl-L-methionine [cytosol] + 0.13328 L-Tyrosine [cytosol] + 0.245193 L-Threonine [cytosol] + 0.075407 CTP [cytosol] + 0.208566 L-Serine [cytosol] + 0.032312 dTTP [cytosol] + 0.000223 FAD [cytosol] + 79.2987 ATP [cytosol] + 0.254349 L-Glutamine [cytosol] + 0.000223 Protoheme [cytosol] + 2e-06 Biotin [cytosol] + 0.14854 L-Methionine [cytosol] + 0.33167 L-Lysine [cytosol] + 0.000215 cardiolipin (tetraoctadec-11-enoyl, n-C18:1) [periplasm] + 0.088513 L-Cysteine [cytosol] + 0.000112 NADP+ [cytosol] + 7e-06 Molybdate [cytosol] + 2.5e-05 [2Fe-2S] iron-sulfur cluster [cytosol] + 0.000357 Phosphatidylglycerol (dioctadec-11-enoyl, n-C18:1) [cytosol] + 0.000279 Acetyl-CoA [cytosol] + 0.000419 Phosphatidylglycerol (dioctadec-11-enoyl, n-C18:1) [periplasm] + 0.00122 cardiolipin (tetratetradecanoyl, n-C14:0) [periplasm] + 7e-06 molybdopterin guanine dinucleotide [cytosol] + 0.000223 5,6,7,8-Tetrahydrofolate [cytosol] + 0.000116 bis-molybdopterin guanine dinucleotide [cytosol] + 0.000223 Adenosylcobalamin [cytosol] + 0.000223 10-Formyltetrahydrofolate [cytosol] + 0.047392 dGTP [cytosol] + 0.005393 cardiolipin (tetrahexadec-9-enoyl, n-C16:1) [periplasm] + 0.000223 5,10-Methylenetetrahydrofolate [cytosol] + 0.002372 Phosphatidylglycerol (ditetradecanoyl, n-C14:0) [cytosol] + 0.001614 two linked disacharide tripeptide murein units (uncrosslinked, middle of chain) [periplasm] + 0.002327 phosphatidylethanolamine (dioctadec-11-enoyl, n-C18:1) [cytosol] + 0.091566 L-Histidine [cytosol] + 0.002021 Phosphatidylglycerol (ditetradecanoyl, n-C14:0) [periplasm] + 0.408993 L-Valine [cytosol] + 0.081392 UTP [cytosol] + 0.000905 phosphatidylethanolamine (dioctadec-11-enoyl, n-C18:1) [periplasm] + 0.18579 potassium [cytosol] + 0.000223 Heme O [cytosol] + 0.2808 L-Isoleucine [cytosol] + 0.004129 Sulfate [cytosol] + 0.592125 Glycine [cytosol] + 0.004954 Chloride [cytosol] + 0.000335 NADPH [cytosol] + 0.001787 NAD+ [cytosol] + 0.000658 Mn2+ [cytosol] + 0.213653 L-Proline [cytosol] + 4.5e-05 NADH [cytosol] + 0.179062 L-Phenylalanine [cytosol] + 0.003683 cardiolipin (tetrahexadecanoyl, n-C16:0) [periplasm] + 0.000325 Zinc [cytosol] + 0.000223 Menaquinol 8 [cytosol] + 0.032312 dATP [cytosol] → 0.536443 Diphosphate [cytosol] + 79.1959 Phosphate [cytosol] + 79.2 H+ [cytosol] + 79.2 ADP [cytosol] | several | - | - | -
Gm_biomass_GS15_core_79p20M: Geobacter metallireducens biomass objective function (iAF987) - core - with 79.20 GAM estimate | 0.2413 L-Asparagine [cytosol] + 0.000223 5,10-Methylenetetrahydrofolate [cytosol] + 0.04192 phosphatidylethanolamine (dihexadec-9enoyl, n-C16:1) [cytosol] + 0.0569 L-Tryptophan [cytosol] + 0.06821 phosphatidylethanolamine (dihexadecanoyl, n-C16:0) [periplasm] + 2.5e-05 [2Fe-2S] iron-sulfur cluster [cytosol] + 0.07785 phosphatidylethanolamine (dihexadec-9enoyl, n-C16:1) [periplasm] + 0.09484 L-Histidine [cytosol] + 0.000223 FAD [cytosol] + 0.1265 GTP [cytosol] + 0.4236 L-Valine [cytosol] + 0.04933 dCTP [cytosol] + 0.01638 two disacharide linked murein units, pentapeptide crosslinked tetrapeptide (A2pm->D-ala) (middle of chain) [periplasm] + 79.3028 ATP [cytosol] + 0.000168 CoA [cytosol] + 0.2634 L-Glutamate [cytosol] + 0.014083 Fe2+ [cytosol] + 0.03673 phosphatidylethanolamine (dihexadecanoyl, n-C16:0) [cytosol] + 0.02337 KDO(2)-lipid IV(A) [extracellular] + 0.2634 L-Glutamine [cytosol] + 0.000313 nickel [cytosol] + 0.008413 magnesium [cytosol] + 0.000223 Protoheme [cytosol] + 7e-06 molybdopterin guanine dinucleotide [cytosol] + 5.5e-05 Undecaprenyl diphosphate [cytosol] + 0.1538 L-Methionine [cytosol] + 0.2908 L-Isoleucine [cytosol] + 0.3435 L-Lysine [cytosol] + 0.08473 UTP [cytosol] + 0.04933 dGTP [cytosol] + 73.846 H2O [cytosol] + 0.004206 Sulfate [cytosol] + 0.000223 Thiamine diphosphate [cytosol] + 0.000112 NADP+ [cytosol] + 7e-06 Molybdate [cytosol] + 0.5142 L-Alanine [cytosol] + 0.000223 Siroheme [cytosol] + 0.09168 L-Cysteine [cytosol] + 0.000331 Zinc [cytosol] + 0.005048 Chloride [cytosol] + 0.2413 L-Aspartate [cytosol] + 0.000223 Menaquinol 8 [cytosol] + 2e-06 Biotin [cytosol] + 0.00025 [4Fe-4S] iron-sulfur cluster [cytosol] + 0.01262 Ammonium [cytosol] + 0.451 L-Leucine [cytosol] + 0.1893 potassium [cytosol] + 0.001787 NAD+ [cytosol] + 0.000223 Riboflavin [cytosol] + 0.2961 L-Arginine [cytosol] + 0.000223 S-Adenosyl-L-methionine [cytosol] + 0.00067 Mn2+ [cytosol] + 0.2213 L-Proline [cytosol] + 0.000687 Cu2+ [cytosol] + 0.000223 5,6,7,8-Tetrahydrofolate [cytosol] + 0.000223 10-Formyltetrahydrofolate [cytosol] + 2.4e-05 Co2+ [cytosol] + 0.138 L-Tyrosine [cytosol] + 0.2539 L-Threonine [cytosol] + 0.0785 CTP [cytosol] + 0.03363 dTTP [cytosol] + 0.6133 Glycine [cytosol] + 0.216 L-Serine [cytosol] + 0.03363 dATP [cytosol] + 0.1855 L-Phenylalanine [cytosol] + 0.000223 Pyridoxal 5'-phosphate [cytosol] + 0.005048 Calcium [cytosol] → 0.5584 Diphosphate [cytosol] + 79.1958 Phosphate [cytosol] + 79.2 H+ [cytosol] + 79.2 ADP [cytosol] | several | - | - | - Closed in the default model.
DPLPTAT: diploptene adenosyltransferase and reductase | 2 Flavodoxin reduced + H+ + Diploptene + S-Adenosyl-L-methionine ⇌ adenosylhopane + L-Methionine + 2 flavodoxin semi oxidized | cytosol | - | - | -